The Consensus Genome-Scale Metabolic Model of Yeast (hongzhonglu/digital_cell_course): Amino sugar and nucleotide sugar metabolism
Organism: Saccharomyces cerevisiae S288C
8 reactions and 10 genes.

1. phosphoacetylglucosamine mutase (r_0882), EC 5.4.2.3
   N-acetyl-D-glucosamine 6-phosphate <=> N-acetyl-alpha-D-glucosamine 1-phosphate  (cytoplasm)
   Genes: PCM1 [YEL058W]
   Evidence: PMID 8174553
   KEGG R08193; MetaNetX MNXR111765

2. UDP-N-acetylglucosamine diphosphorylase (r_1069), EC 2.7.7.23
   H+ + N-acetyl-alpha-D-glucosamine 1-phosphate + UTP <=> diphosphate + UDP-N-acetyl-alpha-D-glucosamine  (cytoplasm)
   Genes: QRI1 [YDL103C]
   Evidence: PMID 16408321
   KEGG R00416; MetaNetX MNXR106519

3. chitin synthase (r_0272), EC 2.4.1.16
   UDP-N-acetyl-alpha-D-glucosamine => chitin + H+ + UDP  (cytoplasm)
   Genes: CHS3 [YBR023C] or CHS2 [YBR038W] or CHS1 [YNL192W]
   Evidence: PMID 16408321
   KEGG R02335; MetaNetX MNXR107446

4. [1,4-(N-Acetyl-beta-D-glucosaminyl)]n glycanohydrolase (r_4331), EC 3.2.1.14
   chitin + H2O <=> N-Acetyl-D-glucosamine  (cytoplasm)
   Genes: CTS2 [YDR371W] or CTS1 [YLR286C]
   KEGG R01206; MetaNetX MNXR106866
   Note: added after new annotation (PR #142)

5. phosphoglucosamine mutase (r_0890), EC 5.4.2.3
   alpha-D-glucosamine 1-phosphate <=> alpha-D-glucosamine 6-phosphate  (cytoplasm)
   Genes: PCM1 [YEL058W]
   Evidence: PMID 8174553
   KEGG R02060; MetaNetX MNXR102526

6. glucosamine-6-phosphate deaminase (r_0465)
   alpha-D-glucosamine 6-phosphate + H2O => ammonium + D-fructose 6-phosphate  (cytoplasm)
   Evidence: PMID 369615
   MetaNetX MNXR125024

7. NADH:ferricytochrome-b5 oxidoreductase (r_4196), EC 1.6.2.2
   NADH + 2 Ferricytochrome b5 <=> H+ + NAD + 2 Ferrocytochrome b5  (endoplasmic reticulum membrane)
   Genes: CBR1 [YIL043C] or PGA3 [YML125C]
   KEGG R00100; MetaNetX MNXR106388
   Note: added after new annotation (PR #142)

8. NADH-cytochrome b5 reductase 1 (EC 1.6.2.2) (Microsomal cytochrome b reductase) (P35) (r_4197)
   NADH + 2 Ferricytochrome b5 <=> H+ + NAD + 2 Ferrocytochrome b5  (mitochondrion)
   Genes: CBR1 [YIL043C] or MCR1 [YKL150W] or PGA3 [YML125C]
   KEGG R00100; MetaNetX MNXR106388
   Note: added after new annotation (PR #142)